One subsystem of Gut microbiome atlas model msp_0059, a genome-scale metabolic model of Barnesiella intestinihominis (metagenomic species pangenome msp_0059): 13 reactions.
The model file names no subsystems; reactions are grouped by the subsystem or pathway that their identifiers have in BiGG, VMH, KEGG or MetaCyc, so a group may be only a fragment of its pathway.

- NADH + CO2 + 2-Oxobutyrate <-> NAD + D-erythro-3-Methylmalate in the cytosol. rxn00735 (EC 1.1.1.85), no gene assigned.
- H2O + Citraconate <-> D-erythro-3-Methylmalate in the cytosol. rxn02751, no gene assigned.
- H2O + Acetyl-CoA + 3-Methyl-2-oxobutanoate -> CoA + H+ + 2-Isopropylmalate in the cytosol. 3-Carboxy-3-hydroxy-4-methylpentanoate 3-methyl-2-oxobutanoate-lyase (EC 2.3.3.13, 4.1.3.12), no gene assigned.
- 2-Isopropylmalate <-> H2O + 2-Isopropylmaleate in the cytosol. 2-Isopropylmalate hydro-lyase (EC 4.2.1.33), no gene assigned.
- 3-Isopropylmalate <-> H2O + 2-Isopropylmaleate in the cytosol. 3-Isopropylmalate hydro-lyase (EC 4.2.1.33), no gene assigned.
- NAD + 3-Isopropylmalate <-> NADH + H+ + 2-isopropyl-3-oxosuccinate in the cytosol. 3-Isopropylmalate:NAD+ oxidoreductase (EC 1.1.1.85), no gene assigned.
- NADPH + H+ + 2-Oxo-3-hydroxyisovalerate -> NADP + 2,3-Dihydroxy-isovalerate in the cytosol. (R)-2,3-Dihydroxy-3-methylbutanoate:NADP+ oxidoreductase (EC 1.1.1.86), no gene assigned.
- H2O + Pyruvate + Acetyl-CoA -> CoA + H+ + D-Citramalate in the cytosol. rxn05109 (EC 2.3.3.-, 2.3.1.182), no gene assigned.
- D-Citramalate <-> H2O + Citraconate in the cytosol. (R)-2-Methylmalate hydro-lyase (EC 4.2.1.35), no gene assigned.
- Pyruvate + H+ + 2-Oxobutyrate -> CO2 + 2-Aceto-2-hydroxybutanoate in the cytosol. 2-aceto-2-hydroxybutanoate synthase (EC 4.1.3.18), no gene assigned.
- 2-Aceto-2-hydroxybutanoate <-> (R)-3-Hydroxy-3-methyl-2-oxopentanoate in the cytosol. (S)-2-Aceto-2-hydroxybutanoate:NADP+ oxidoreductase (isomerizing) (EC 1.1.1.86, 5.4.99.3), no gene assigned.
- NADPH + H+ + (R)-3-Hydroxy-3-methyl-2-oxopentanoate -> NADP + 2,3-Dihydroxy-3-methylvalerate in the cytosol. (R)-2,3-Dihydroxy-3-methylpentanoate:NADP+ oxidoreductase (EC 1.1.1.86), no gene assigned.
- 2,3-Dihydroxy-3-methylvalerate -> H2O + 3MOP in the cytosol. (R)-2,3-Dihydroxy-3-methylpentanoate hydro-lyase (EC 4.2.1.9), no gene assigned.

Subsystem: Valine, leucine and isoleucine biosynthesis